Glyoxylate and dicarboxylate metabolism in Yarrowia lipolytica
Subsystem of Genome-scale model of Yarrowia lipolytica W29 (yhong075-sketch/iyali26_gem), a genome-scale metabolic model of Yarrowia lipolytica. It holds 14 reactions and 17 genes.

- 2 hydrogen peroxide => 2 H2O + oxygen in the cytoplasm. catalase (EC 1.11.1.6), encoded by COBRAProtein227 or YALI1_E41251g or YALI1_F38629g.
- 2 hydrogen peroxide => oxygen + 2 H2O in the peroxisome. catalase (EC 1.11.1.6), encoded by COBRAProtein227 or YALI1_E41251g or YALI1_F38629g.
- H2O + cis-aconitate <=> isocitrate in the mitochondria. cis-aconitate(3-) to isocitrate (EC 4.2.1.3, 4.2.1.-), encoded by YALI1_D11984g.
- NAD + THF + L-glycine => NADH + CO2 + 5,10-methylenetetrahydrofolate + ammonium in the mitochondria. glycine cleavage system (EC 1.8.1.4, 2.1.2.10), encoded by COBRAProtein387 and YALI1_F04082g and YALI1_D26360g and COBRAProtein385.
- isocitrate => glyoxylate + succinate in the cytoplasm. isocitrate lyase (EC 4.1.3.1, 4.1.3.30), encoded by COBRAProtein452 or COBRAProtein453.
- H2O + acetyl-CoA + glyoxylate => CoA + (S)-malate in the cytoplasm. malate synthase (EC 2.3.3.9), encoded by YALI1_D24249g or YALI1_E18927g.
- NAD + (S)-malate <=> NADH + oxaloacetate in the cytoplasm. malate dehydrogenase, cytoplasmic (EC 1.1.1.37), encoded by COBRAProtein481.
- NAD + (S)-malate <=> NADH + oxaloacetate in the mitochondria. malate dehydrogenase (EC 1.1.1.37), encoded by YALI1_D20676g or COBRAProtein481.
- H2O + acetyl-CoA + oxaloacetate => CoA + citrate in the mitochondria. citrate synthase (EC 2.3.3.1, 2.3.3.16, 2.3.3.5), encoded by COBRAProtein34 or COBRAProtein35.
- oxygen + Glycolate + H+_p+1 => glyoxylate + hydrogen peroxide in the cytoplasm. Glycolate:oxygen 2-oxidoreductase (EC 1.1.3.15), encoded by COBRAProtein1028.
- oxygen + Glycolate => glyoxylate + Hydrogen peroxide in the peroxisome. Glycolate:oxygen 2-oxidoreductase (EC 1.1.3.15), encoded by COBRAProtein1028.
- acetyl-CoA + H2O + glyoxylate => CoA + (S)-malate in the peroxisome. malate synthase (EC 2.3.3.9), encoded by YALI1_D24249g or YALI1_E18927g.
- NAD + (S)-malate <=> NADH + oxaloacetate in the peroxisome. malate dehydrogenase, peroxisomal (EC 1.1.1.37), encoded by YALI1_D20676g or COBRAProtein481.
- acetyl-CoA + oxaloacetate + H2O => CoA + citrate in the peroxisome. citrate synthase, peroxisomal (EC 2.3.3.1, 2.3.3.16, 2.3.3.5), encoded by COBRAProtein34 or COBRAProtein35.

Genes: COBRAProtein227, YALI1_E41251g, YALI1_F38629g, YALI1_D11984g, COBRAProtein34, COBRAProtein35, COBRAProtein387, YALI1_F04082g, YALI1_D26360g, COBRAProtein385, COBRAProtein452, COBRAProtein453, YALI1_D20676g, COBRAProtein481, YALI1_D24249g, YALI1_E18927g, COBRAProtein1028